agita_genomic (mishakula-group/Dechloromonas_agitata_GSM): acrylate degradation II
Organism: an organism or community that the file does not name
5 reactions and 7 genes.

reaction | equation | compartment | EC | gene rule | PMID
Propanoate:CoA ligase (AMP-forming) | ATP-c0 + CoA-c0 + Propionate -> PPi-c0 + H+-c0 + AMP-c0 + Propionyl-CoA-c0 | cytosol | 6.2.1.17 | NZ_KI912532_1_2342188_2344128 or NZ_KI912532_1_2902659_2904281 or NZ_KI912532_1_3363328_3361451 | -
ATP:propanoate adenylyltransferase | ATP-c0 + Propionate -> PPi-c0 + Propionyladenylate | cytosol | 6.2.1.17 | NZ_KI912532_1_2342188_2344128 or NZ_KI912532_1_2902659_2904281 or NZ_KI912532_1_3363328_3361451 | -
Propionyladenylate:CoA propionyltransferase | CoA-c0 + Propionyladenylate -> H+-c0 + AMP-c0 + Propionyl-CoA-c0 | cytosol | 6.2.1.17 | NZ_KI912532_1_2342188_2344128 or NZ_KI912532_1_2902659_2904281 or NZ_KI912532_1_3363328_3361451 | -
3-Hydroxypropionyl-CoA hydro-lyase | 3-Hydroxypropanoyl-CoA-c0 <-> H2O-c0 + Acrylyl-CoA-c0 | cytosol | 4.2.1.17 | NZ_KI912532_1_2270378_2272243 | -
propanoyl-CoA:NADP+ 2-oxidoreductase | NADPH-c0 + Acrylyl-CoA-c0 -> NADP-c0 + Propionyl-CoA-c0 | cytosol | 1.3.1.84 | NZ_KI912532_1_1034650_1033676 or NZ_KI912532_1_3365485_3364511 or NZ_KI912532_1_489701_488727 | -